Pathway: Two-component system - Pantoea sp. SO10
KEGG pathway pans02020
Organism: Pantoea sp. SO10 (Prokaryotes > Bacteria > Enterobacteria > Pantoea)
Projected from a reference pathway through KEGG orthologs, so not all of it need apply to this organism.
Class: Environmental Information Processing > Signal transduction

Two-component signal transduction systems enable bacteria to sense, respond, and adapt to changes in their environment or in their intracellular state. Each two-component system consists of a sensor protein-histidine kinase (HK) and a response regulator (RR). In the prototypical two-component pathway, the sensor HK phosphorylates its own conserved His residue in response to a signal(s) in the environment. Subsequently, the phosphoryl group of HK is transferred onto a specific Asp residue on the RR. The activated RR can then effect changes in cellular physiology, often by regulating gene expression. Two-component pathways thus often enable cells to sense and respond to stimuli by inducing changes in transcription.

Interactions and regulation (reference wiring, genes placed by orthology)
- Key: -> activation, -| inhibition, => induced expression, =| repressed expression, --- binding, -+- dissociation, ..> indirect effect, -/- lost interaction, ... state change.
- Orthophosphate is linked to phoR (relation type not given)
- phoR -> phoB (phosphorylation)
- phoB => phoA
- Nitrate/Nitrite is linked to narQ (relation type not given)
- narQ -> FCN45_13960 [narP] (phosphorylation)
- Magnesium cation is linked to phoQ (relation type not given)
- phoQ -> phoP (phosphorylation)
- Polymyxin B is linked to phoQ (relation type not given)
- Potassium cation is linked to envZ (relation type not given)
- envZ -> ompR (phosphorylation)
- ompR => ompC; ompC/FCN45_08450 [ompF]
- D-Glucose 6-phosphate is linked to FCN45_11690 [uhpC] (relation type not given)
- FCN45_11690 [uhpC] -> uhpB
- rstB -> rstA (phosphorylation)
- cpxA -> cpxR (phosphorylation)
- cpxR => degP; mzrA
- mzrA -> envZ
- D-Glucose is linked to the complex of rcsC + rcsF (relation type not given)
- the complex of rcsC + rcsF -> rcsD (phosphorylation)
- rcsD -> the complex of rcsA + rcsB group (rcsB, FCN45_12720 [rcsB], FCN45_12765 [rcsB], FCN45_15840 [rcsB], FCN45_16800 [rcsB], FCN45_22655 [rcsB], FCN45_22800 [rcsB]) (phosphorylation)
- sdiA -> uvrY
- csrA => barA
- barA -> uvrY (phosphorylation)
- Fe3+ is linked to pmrB (relation type not given)
- pmrB -> pmrA (phosphorylation)
- pmrA => arnB
- baeS -> baeR (phosphorylation)
- baeR => FCN45_12615 [mdtD]; acrD
- baeR =| FCN45_12590 [mdtA]/FCN45_15255 [mdtA]; FCN45_12595 [mdtB]/FCN45_15250 [mdtB]; mdtC/FCN45_15245 [mdtC]
- FCN45_05970 [evgS] group (FCN45_05970 [evgS], FCN45_12770 [evgS], FCN45_15835 [evgS], FCN45_16805 [evgS], FCN45_22645 [evgS], FCN45_22650 [evgS]) -> FCN45_16175 [evgA] group (FCN45_16175 [evgA], FCN45_16810 [evgA], FCN45_22605 [evgA], FCN45_22640 [evgA]) (phosphorylation)
- FCN45_05975 [fimZ] => FCN45_22590 [ampC]
- L-Noradrenaline/L-Adrenaline -> qseC
- qseC -> FCN45_19415 [qseB] (phosphorylation)
- FCN45_19415 [qseB] => FCN45_11715 [fliC]/FCN45_16250 [fliC]; FCN45_11675 [fliA]/FCN45_16220 [fliA]; motA; flhD; flhC
- Potassium cation -> kdbD
- kdbD -> kdpE (phosphorylation)
- kdpE => kdpA; kdpB; kdpC; kdpF
- Ubiquinone/Menaquinone/2-Demethylmenaquinone -| arcB
- arcB -> arcA (phosphorylation)
- glnD -> glnB
- glnB -> FCN45_19300 [glnL]
- FCN45_19300 [glnL] -> FCN45_19305 [glnG] (phosphorylation)
- FCN45_19305 [glnG] => FCN45_19295 [glnA]
- Nitrogen is linked to FCN45_19300 [glnL] (relation type not given)
- L-Noradrenaline/L-Adrenaline is linked to qseC (relation type not given)
- qseC -> FCN45_14350 [glrK] (indirect effect)
- FCN45_14350 [glrK] -> the complex of glrR + rpoN (phosphorylation)
- the complex of cheA + FCN45_01775 [aer] group (FCN45_01775 [aer], FCN45_08375 [tsr], FCN45_08380 [tsr], FCN45_08385 [tsr], FCN45_11930 [tsr], FCN45_17050 [tsr], FCN45_20385 [tar], FCN45_20855 [tar], FCN45_11875 [trg], FCN45_02000 [mcp], FCN45_04350 [mcp], FCN45_05460 [mcp], FCN45_06240 [mcp], FCN45_06545 [mcp], FCN45_10005 [mcp], FCN45_16085 [mcp], FCN45_17160 [mcp], FCN45_19710 [mcp], FCN45_19855 [mcp], FCN45_21600 [mcp]) + cheW -> cheY; FCN45_08395 [cheB]; FCN45_04355 [cheV] (phosphorylation)
- FCN45_08395 [cheB] -| FCN45_01775 [aer] group (demethylation)
- cheR -> FCN45_01775 [aer] group (methylation)
- Citrate is linked to FCN45_04325 [dpiB] (relation type not given)
- FCN45_04325 [dpiB] -> FCN45_04320 [dpiA] (phosphorylation)
- Fumarate is linked to dcuS (relation type not given)
- dcuS -> dcuR (phosphorylation)
- Pyruvate -> FCN45_13625 [pyrS]
- FCN45_13625 [pyrS] -> FCN45_13630 [pyrR] (phosphorylation)
- FCN45_13630 [pyrR] => FCN45_13575 [oxlT]
- flgM -| FCN45_11675 [fliA]/FCN45_16220 [fliA]

Genes
- phoR (FCN45_04595): phosphate regulon sensor histidine kinase PhoR [K07636; EC 2.7.13.3]
- phoB (FCN45_04590): phosphate response regulator transcription factor PhoB [K07657]
- phoA (FCN45_11475): alkaline phosphatase [K01077; EC 3.1.3.1]
- pstS (FCN45_04605): phosphate ABC transporter substrate-binding protein PstS family protein [K02040]
- pstS (FCN45_19520): phosphate ABC transporter substrate-binding protein PstS [K02040]
- phoQ (FCN45_07785): two-component system sensor histidine kinase PhoQ [K07637; EC 2.7.13.3]
- phoP (FCN45_07790): two-component system response regulator PhoP [K07660]
- envZ (FCN45_18000): two-component system sensor histidine kinase EnvZ [K07638; EC 2.7.13.3]
- ompR (FCN45_18005): two-component system response regulator OmpR [K07659]
- ompC (FCN45_13090): porin OmpC [K09475]
- ompC (FCN45_06935): porin OmpC [K09476]
- FCN45_08450: porin OmpC [K09476]
- cpxA (FCN45_18960): envelope stress sensor histidine kinase CpxA [K07640; EC 2.7.13.3]
- cpxR (FCN45_18955): envelope stress response regulator transcription factor CpxR [K07662]
- mzrA (FCN45_16880): EnvZ/OmpR regulon moderator MzrA [K25864]
- rstB (FCN45_10080): two-component system sensor histidine kinase RstB [K07639; EC 2.7.13.3]
- rstA (FCN45_10075): two-component system response regulator RstA [K07661]
- degP (FCN45_03770): serine endoprotease DegP [K04771; EC 3.4.21.107]
- baeS (FCN45_12620): two-component system sensor histidine kinase BaeS [K07642; EC 2.7.13.3]
- baeR (FCN45_12625): two-component system response regulator BaeR [K07664]
- FCN45_12590: MdtA/MuxA family multidrug efflux RND transporter periplasmic adaptor subunit [K07799]
- FCN45_15255: MdtA/MuxA family multidrug efflux RND transporter periplasmic adaptor subunit [K07799]
- FCN45_12595: MdtB/MuxB family multidrug efflux RND transporter permease subunit [K07788]
- FCN45_15250: MdtB/MuxB family multidrug efflux RND transporter permease subunit [K07788]
- mdtC (FCN45_12600): multidrug efflux RND transporter permease subunit MdtC [K07789]
- FCN45_15245: multidrug transporter subunit MdtC [K07789]
- FCN45_12615: DHA2 family efflux MFS transporter permease subunit [K18326]
- acrD (FCN45_13965): multidrug efflux RND transporter permease AcrD [K18324]
- pmrB (FCN45_02455): two-component system sensor histidine kinase PmrB [K07643; EC 2.7.13.3]
- pmrA (FCN45_02460): two-component system response regulator PmrA [K07771]
- arnB (FCN45_22940): UDP-4-amino-4-deoxy-L-arabinose aminotransferase [K07806; EC 2.6.1.87]
- qseC (FCN45_19420): two-component system sensor histidine kinase QseC [K07645; EC 2.7.13.3]
- FCN45_19415: response regulator [K07666]
- flhD (FCN45_08345): flagellar transcriptional regulator FlhD [K02403]
- flhC (FCN45_08350): flagellar transcriptional regulator FlhC [K02402]
- FCN45_11715: FliC/FljB family flagellin [K02406]
- FCN45_16250: lateral flagellin LafA [K02406]
- FCN45_11675: RNA polymerase sigma factor FliA [K02405]
- FCN45_16220: FliA/WhiG family RNA polymerase sigma factor [K02405]
- motA (FCN45_08355): flagellar motor stator protein MotA [K02556]
- motA (FCN45_16215): flagellar motor stator protein MotA [K02556]
- kdbD (FCN45_18360): two-component system sensor histidine kinase KdbD [K07646; EC 2.7.13.3]
- kdpE (FCN45_05770): two-component system response regulator KdpE [K07667]
- kdpA (FCN45_18375): potassium-transporting ATPase subunit KdpA [K01546]
- kdpB (FCN45_18370): potassium-transporting ATPase subunit KdpB [K01547; EC 7.2.2.6]
- kdpC (FCN45_18365): potassium-transporting ATPase subunit KdpC [K01548]
- kdpF (FCN45_18380): K(+)-transporting ATPase subunit F [K01545]
- arcB (FCN45_02260): aerobic respiration two-component sensor histidine kinase ArcB [K07648; EC 2.7.13.3]
- arcA (FCN45_03105): two-component system response regulator ArcA [K07773]
- dnaA (FCN45_00005): chromosomal replication initiator protein DnaA [K02313]
- FCN45_02450: TonB-dependent siderophore receptor [K19611]
- FCN45_20165: TonB-dependent siderophore receptor [K19611]
- FCN45_04325: sensor histidine kinase [K07700; EC 2.7.13.3]
- FCN45_04320: response regulator [K07702]
- dcuS (FCN45_08025): two-component system sensor histidine kinase DcuS [K07701; EC 2.7.13.3]
- dcuR (FCN45_08020): two-component system response regulator DcuR [K07703]
- FCN45_12830: NAD-dependent malic enzyme [K00027; EC 1.1.1.38]
- FCN45_13625: sensor histidine kinase [K27884; EC 2.7.13.3]
- FCN45_13630: response regulator transcription factor [K27885]
- FCN45_13575: MFS transporter [K08177]
- narQ (FCN45_13955): nitrate/nitrite two-component system sensor histidine kinase NarQ [K07674; EC 2.7.13.3]
- FCN45_13960: response regulator [K07685]
- FCN45_11690: MFS transporter [K07783]
- uhpB (FCN45_11695): signal transduction histidine-protein kinase/phosphatase UhpB [K07675; EC 2.7.13.3]
- uhpT (FCN45_11685): hexose-6-phosphate:phosphate antiporter [K07784]
- FCN45_06610: response regulator transcription factor [K20264]
- rcsF (FCN45_03935): Rcs stress response system protein RcsF [K06080]
- rcsC (FCN45_13125): two-component system sensor histidine kinase RcsC [K07677; EC 2.7.13.3]
- rcsD (FCN45_13115): phosphotransferase RcsD [K07676; EC 2.7.13.3]
- rcsA (FCN45_11870): transcriptional regulator RcsA [K07781]
- FCN45_12720: response regulator transcription factor [K07687]
- FCN45_12765: response regulator transcription factor [K07687]
- rcsB (FCN45_13120): transcriptional regulator RcsB [K07687]
- FCN45_15840: response regulator transcription factor [K07687]
- FCN45_16800: response regulator transcription factor [K07687]
- FCN45_22655: response regulator transcription factor [K07687]
- FCN45_22800: response regulator transcription factor [K07687]
- barA (FCN45_15015): two-component sensor histidine kinase BarA [K07678; EC 2.7.13.3]
- uvrY (FCN45_07240): two-component system response regulator UvrY [K07689]
- sdiA (FCN45_07225): transcriptional regulator SdiA [K07782]
- csrA (FCN45_14825): carbon storage regulator CsrA [K03563]
- FCN45_05970: transporter substrate-binding domain-containing protein [K07679; EC 2.7.13.3]
- FCN45_12770: response regulator [K07679; EC 2.7.13.3]
- FCN45_15835: transporter substrate-binding domain-containing protein [K07679; EC 2.7.13.3]
- FCN45_16805: response regulator [K07679; EC 2.7.13.3]
- FCN45_22645: transporter substrate-binding domain-containing protein [K07679; EC 2.7.13.3]
- FCN45_22650: transporter substrate-binding domain-containing protein [K07679; EC 2.7.13.3]
- FCN45_16175: response regulator transcription factor [K07690]
- FCN45_16810: response regulator transcription factor [K07690]
- FCN45_22605: response regulator [K07690]
- FCN45_22640: response regulator transcription factor [K07690]
- FCN45_05975: response regulator transcription factor [K07688]
- FCN45_22590: beta-lactamase [K01467; EC 3.5.2.6]
- FCN45_16445: SCPU domain-containing protein [K27078]
- FCN45_16450: spore coat protein U domain-containing protein [K27078]
- FCN45_16465: spore coat protein U domain-containing protein [K27078]
- FCN45_02045: molecular chaperone [K07346]
- FCN45_12735: molecular chaperone [K07346]
- FCN45_16455: molecular chaperone [K07346]
- FCN45_02050: fimbrial biogenesis outer membrane usher protein [K07347]
- FCN45_12730: fimbrial biogenesis outer membrane usher protein [K07347]
- FCN45_16460: fimbrial biogenesis outer membrane usher protein [K07347]
- FCN45_22625: fimbrial biogenesis outer membrane usher protein [K07347]
- glnD (FCN45_03795): bifunctional uridylyltransferase/uridylyl-removing protein GlnD [K00990; EC 2.7.7.59]
- glnB (FCN45_14335): nitrogen regulatory protein P-II [K04751]
- FCN45_19300: nitrogen regulation protein NR(II) [K07708; EC 2.7.13.3]
- FCN45_19305: nitrogen regulation protein NR(I) [K07712]
- FCN45_19295: glutamate--ammonia ligase [K01915; EC 6.3.1.2]
- FCN45_00660: dicarboxylate/amino acid:cation symporter [K11103]
- rpoN (FCN45_02290): RNA polymerase factor sigma-54 [K03092]
- FCN45_14350: HAMP domain-containing histidine kinase [K07711; EC 2.7.13.3]
- glrR (FCN45_14340): two-component system response regulator GlrR [K07715]
- cheR (FCN45_08390): protein-glutamate O-methyltransferase CheR [K00575; EC 2.1.1.80]
- FCN45_02000: methyl-accepting chemotaxis protein [K03406]
- FCN45_04350: HAMP domain-containing protein [K03406]
- FCN45_05460: HAMP domain-containing protein [K03406]
- FCN45_06240: HAMP domain-containing protein [K03406]
- FCN45_06545: HAMP domain-containing protein [K03406]
- FCN45_10005: HAMP domain-containing protein [K03406]
- FCN45_16085: PAS domain S-box protein [K03406]
- FCN45_17160: HAMP domain-containing protein [K03406]
- FCN45_19710: PAS domain S-box protein [K03406]
- FCN45_19855: methyl-accepting chemotaxis protein [K03406]
- FCN45_21600: chemotaxis protein [K03406]
- FCN45_08375: HAMP domain-containing protein [K05874]
- FCN45_08380: HAMP domain-containing protein [K05874]
- FCN45_08385: HAMP domain-containing protein [K05874]
- FCN45_11930: HAMP domain-containing protein [K05874]
- FCN45_17050: HAMP domain-containing protein [K05874]
- FCN45_20385: HAMP domain-containing protein [K05875]
- FCN45_20855: HAMP domain-containing protein [K05875]
- FCN45_11875: HAMP domain-containing protein [K05876]
- FCN45_01775: PAS domain S-box protein [K03776]
- cheW (FCN45_08370): chemotaxis protein CheW [K03408]
- cheA (FCN45_08365): chemotaxis protein CheA [K03407; EC 2.7.13.3]
- cheY (FCN45_08400): chemotaxis protein CheY [K03413]
- FCN45_08395: chemotaxis response regulator protein-glutamate methylesterase [K03412; EC 3.1.1.61, 3.5.1.44]
- FCN45_04355: chemotaxis protein CheV [K03415]
- FCN45_19925: TRAP transporter substrate-binding protein [K11688]
- FCN45_19930: TRAP transporter small permease [K11689]
- FCN45_19935: TRAP transporter large permease [K11690]
- FCN45_05615: amino acid ABC transporter ATP-binding protein [K10004; EC 7.4.2.1]
- gltK (FCN45_05620): glutamate/aspartate ABC transporter permease GltK [K10002]
- FCN45_05625: amino acid ABC transporter permease [K10003]
- FCN45_05630: glutamate/aspartate ABC transporter substrate-binding protein [K10001]
- crp (FCN45_17835): cAMP-activated global transcriptional regulator CRP [K10914]
- FCN45_10315: enoyl-CoA hydratase [K13816]
- glsB (FCN45_21335): glutaminase B [K01425; EC 3.5.1.2]
- cydA (FCN45_05875): cytochrome ubiquinol oxidase subunit I [K00425; EC 7.1.1.7]
- FCN45_15805: cytochrome ubiquinol oxidase subunit I [K00425; EC 7.1.1.7]
- FCN45_05880: cytochrome d ubiquinol oxidase subunit II [K00426; EC 7.1.1.7]
- cydB (FCN45_15800): cytochrome d ubiquinol oxidase subunit II [K00426; EC 7.1.1.7]
- cydX (FCN45_05885): cytochrome bd-I oxidase subunit CydX [K00424; EC 7.1.1.7]
- tolC (FCN45_16620): outer membrane channel protein TolC [K12340]
- FCN45_12535: polysaccharide export protein [K01991]
- FCN45_12530: protein tyrosine phosphatase [K25307; EC 3.1.3.48]
- wzc (FCN45_12525): tyrosine-protein kinase Wzc [K16692; EC 2.7.10.3]
- FCN45_00735: UDP-N-acetylglucosamine 2-epimerase (non-hydrolyzing) [K01791; EC 5.1.3.14]
- wecC (FCN45_00740): UDP-N-acetyl-D-mannosamine dehydrogenase [K02472; EC 1.1.1.336]
- FCN45_07230: autoinducer synthase [K13061; EC 2.3.1.184]
- flgM (FCN45_07520): anti-sigma-28 factor FlgM [K02398]
- flgM (FCN45_16330): flagellar biosynthesis anti-sigma factor FlgM [K02398]
